Propanoate metabolism - Candidatus Endolissoclinum faulkneri L5
KEGG pathway efk00640
Organism: Candidatus Endolissoclinum faulkneri L5 (Prokaryotes > Bacteria > Alphaproteobacteria > Endolissoclinum)
Genes are placed on KEGG's reference pathway by orthology. The organism may not use every step.
Class: Metabolism > Carbohydrate metabolism

Reactions:
  (Z)-But-2-ene-1,2,3-tricarboxylate <=> (2S,3R)-3-Hydroxybutane-1,2,3-tricarboxylate. (2S,3R)-3-Hydroxybutane-1,2,3-tricarboxylate <=> (Z)-But-2-ene-1,2,3-tricarboxylate + H2O (R04425, EC 4.2.1.99). Catalysed by aconitate hydratase A / 2-methylisocitrate dehydratase: acnA (P856_280).
  Enzyme N6-(dihydrolipoyl)lysine => Enzyme N6-(lipoyl)lysine. Enzyme N6-(dihydrolipoyl)lysine + NAD+ <=> Enzyme N6-(lipoyl)lysine + NADH + H+ (R07618, EC 1.8.1.4). Catalysed by dihydrolipoyl dehydrogenase: lpdA (P856_407), lpdA (P856_782).
  3-Oxopropanoate <=> beta-Alanine. L-Alanine + 3-Oxopropanoate <=> Pyruvate + beta-Alanine (R00907, EC 2.6.1.18). Catalysed by beta-alanine--pyruvate transaminase: bioA_1 (P856_181).
  Acetyl-CoA => Malonyl-CoA. ATP + Acetyl-CoA + HCO3- <=> ADP + Orthophosphate + Malonyl-CoA (R00742, EC 6.4.1.2). Catalysed by acetyl-CoA carboxylase, biotin carboxylase subunit: accC (P856_641); acetyl-CoA carboxylase carboxyl transferase subunit alpha: accA (P856_321); acetyl-CoA carboxylase carboxyl transferase subunit beta: accD (P856_320); acetyl-CoA carboxylase biotin carboxyl carrier protein: accB (P856_640).
  Succinate <=> Succinyl-CoA. ATP + Succinate + CoA <=> ADP + Orthophosphate + Succinyl-CoA (R00405, EC 6.2.1.5). Catalysed by succinyl-CoA synthetase alpha subunit: sucD (P856_779); succinyl-CoA synthetase beta subunit: sucC (P856_778).
